De Novo Triacylglycerol Biosynthesis TG(20:4(8Z,11Z,14Z,17Z)/22:6(4Z,7Z,10Z,13Z,16Z,19Z)/22:5(7Z,10Z,13Z,16Z,19Z)) (SMP0026009, PW026884)

Organism: Homo sapiens
Category: Metabolic

Description:
A triglyceride (TG, triacylglycerol, TAG, or triacylglyceride) is an ester derived from glycerol and three fatty acids. Triglycerides are the main constituents of body fat in humans and other animals, as well as vegetable fat. They are also present in the blood to enable the bidirectional transference of adipose fat and blood glucose from the liver, and are a major component of human skin oils. (Wikipedia) De novo biosynthesis of triglycerides is also known as the phosphatidic acid pathway, and it is mainly associated with the liver and adipose tissue. All membrane-localized enzymes are coloured dark green in the image. First, dihydroxyacetone phosphate (or glycerone phosphate) from glycolysis is used by the cytosolic enzyme glycerol-3-phosphate dehydrogenase [NAD(+)] to synthesize sn-glycerol 3-phosphate. Second, the mitochondrial outer membrane enzyme glycerol-3-phosphate acyltransferase esterifies an acyl-group to the sn-1 position of sn-glycerol 3-phosphate to form 1-acyl-sn-glycerol 3-phosphate (lysophosphatidic acid or LPA). The next three steps are localized to the endoplasmic reticulum membrane. The enzyme 1-acyl-sn-glycerol-3-phosphate acyltransferase converts LPA into phosphatidic acid (1,2-diacyl-sn-glycerol 3-phosphate) by esterifying an acyl-group to the sn-2 position of the glycerol backbone. Next, magnesium-dependent phosphatidate phosphatase catalyzes the conversion of phosphatidic acid into diacylglycerol. Last, the enzyme diacylglycerol O-acyltransferase synthesizes triacylglycerol from diacylglycerol and a fatty acyl-CoA.

Steps:
1. NADH + Dihydroxyacetone phosphate + Hydrogen Ion => NAD + Glycerol 3-phosphate; catalyst: Glycerol-3-phosphate dehydrogenase [NAD(+)], cytoplasmic (GPD1)
2. Eicosatetraenoyl-CoA + Glycerol 3-phosphate => Coenzyme A + LPA(20:4(8Z,11Z,14Z,17Z)/0:0); catalyst: Glycerol-3-phosphate acyltransferase 1, mitochondrial (GPAM)
3. Docosahexaenoyl-CoA + LPA(20:4(8Z,11Z,14Z,17Z)/0:0) => Coenzyme A + PA(20:4(8Z,11Z,14Z,17Z)/22:6(4Z,7Z,10Z,13Z,16Z,19Z)); catalyst: 1-acyl-sn-glycerol-3-phosphate acyltransferase alpha (AGPAT1)
4. Water + PA(20:4(8Z,11Z,14Z,17Z)/22:6(4Z,7Z,10Z,13Z,16Z,19Z)) => DG(20:4(8Z,11Z,14Z,17Z)/22:6(4Z,7Z,10Z,13Z,16Z,19Z)/0:0) + Phosphate; catalyst: Phosphatidate phosphatase LPIN1 (LPIN1)
5. Clupanodonoyl-CoA + DG(20:4(8Z,11Z,14Z,17Z)/22:6(4Z,7Z,10Z,13Z,16Z,19Z)/0:0) => Coenzyme A + TG(20:4(8Z,11Z,14Z,17Z)/22:6(4Z,7Z,10Z,13Z,16Z,19Z)/22:5(7Z,10Z,13Z,16Z,19Z)); catalyst: Diacylglycerol O-acyltransferase 1 (DGAT1)

Linked pathways:
Glycolysis via Dihydroxyacetone phosphate

Proteins:
Glycerol-3-phosphate acyltransferase 1, mitochondrial (GPAM, Q9HCL2); Glycerol-3-phosphate dehydrogenase [NAD(+)], cytoplasmic (GPD1, P21695); 1-acyl-sn-glycerol-3-phosphate acyltransferase alpha (AGPAT1, Q99943); Diacylglycerol O-acyltransferase 1 (DGAT1, O75907); Phosphatidate phosphatase LPIN1 (LPIN1, Q14693)

Metabolites:
Clupanodonoyl-CoA; Coenzyme A; DG(20:4(8Z,11Z,14Z,17Z)/22:6(4Z,7Z,10Z,13Z,16Z,19Z)/0:0); Dihydroxyacetone phosphate; Docosahexaenoyl-CoA; Eicosatetraenoyl-CoA; Glycerol 3-phosphate; Hydrogen Ion; LPA(20:4(8Z,11Z,14Z,17Z)/0:0); NAD; NADH; PA(20:4(8Z,11Z,14Z,17Z)/22:6(4Z,7Z,10Z,13Z,16Z,19Z)); Phosphate; TG(20:4(8Z,11Z,14Z,17Z)/22:6(4Z,7Z,10Z,13Z,16Z,19Z)/22:5(7Z,10Z,13Z,16Z,19Z)); Water

References:
PMID 18238778, PMID 21873652, PMID 16214399, PMID 8944226, PMID 24549054, PMID 7772607, PMID 14702039, PMID 17974005